Path2Models BMID000000140598: Caprolactam degradation
Organism: Natranaerobius thermophilus (strain ATCC BAA-1301 / DSM 18059 / JW/NM-WN-LF)
1 reaction and 3 genes.
The model assigns no subsystems; reactions are grouped by the KEGG pathway of their KEGG reaction, so a group may be only a fragment of its pathway. Arrows are two-way because the pipeline did not curate directions.

1. (S)-3-hydroxyacyl-CoA:NAD+ oxidoreductase (MNXR60328_i), EC 1.1.1.157, 1.1.1.35
   H(+) + NADH(2-) + 3-oxoadipyl-CoA(5-) ⇌ 3-hydroxyadipyl-CoA + NAD(+)  (intracellular)
   Genes: Nther_1018 or Nther_1876 or MetaCyc_GHRL_1044_MONOMER

Genes: Nther_1018, Nther_1876, MetaCyc_GHRL_1044_MONOMER